Organism: Homo sapiens
Category: Metabolic

Description
A triglyceride (TG, triacylglycerol, TAG, or triacylglyceride) is an ester derived from glycerol and three fatty acids. Triglycerides are the main constituents of body fat in humans and other animals, as well as vegetable fat. They are also present in the blood to enable the bidirectional transference of adipose fat and blood glucose from the liver, and are a major component of human skin oils. (Wikipedia) De novo biosynthesis of triglycerides is also known as the phosphatidic acid pathway, and it is mainly associated with the liver and adipose tissue. All membrane-localized enzymes are coloured dark green in the image. First, dihydroxyacetone phosphate (or glycerone phosphate) from glycolysis is used by the cytosolic enzyme glycerol-3-phosphate dehydrogenase [NAD(+)] to synthesize sn-glycerol 3-phosphate. Second, the mitochondrial outer membrane enzyme glycerol-3-phosphate acyltransferase esterifies an acyl-group to the sn-1 position of sn-glycerol 3-phosphate to form 1-acyl-sn-glycerol 3-phosphate (lysophosphatidic acid or LPA). The next three steps are localized to the endoplasmic reticulum membrane. The enzyme 1-acyl-sn-glycerol-3-phosphate acyltransferase converts LPA into phosphatidic acid (1,2-diacyl-sn-glycerol 3-phosphate) by esterifying an acyl-group to the sn-2 position of the glycerol backbone. Next, magnesium-dependent phosphatidate phosphatase catalyzes the conversion of phosphatidic acid into diacylglycerol. Last, the enzyme diacylglycerol O-acyltransferase synthesizes triacylglycerol from diacylglycerol and a fatty acyl-CoA.

Proteins
Glycerol-3-phosphate acyltransferase 1, mitochondrial (GPAM, Q9HCL2); Glycerol-3-phosphate dehydrogenase [NAD(+)], cytoplasmic (GPD1, P21695); 1-acyl-sn-glycerol-3-phosphate acyltransferase alpha (AGPAT1, Q99943); Diacylglycerol O-acyltransferase 1 (DGAT1, O75907); Phosphatidate phosphatase LPIN1 (LPIN1, Q14693)

Metabolites
Coenzyme A; DG(8:0/17:0/0:0); Dihydroxyacetone phosphate; Glycerol 3-phosphate; Heptadecanoyl-CoA; Hydrogen Ion; LPA(8:0/0:0); NAD; NADH; Octanoyl-CoA; PA(8:0/17:0); Phosphate; TG(8:0/17:0/13:0); Tridecanoyl-CoA; Water

Reactions and transport
1. NADH + Dihydroxyacetone phosphate + Hydrogen Ion => NAD + Glycerol 3-phosphate; catalysed by Glycerol-3-phosphate dehydrogenase [NAD(+)], cytoplasmic (GPD1)
2. Octanoyl-CoA + Glycerol 3-phosphate => Coenzyme A + LPA(8:0/0:0); catalysed by Glycerol-3-phosphate acyltransferase 1, mitochondrial (GPAM)
3. LPA(8:0/0:0) + Heptadecanoyl-CoA => Coenzyme A + PA(8:0/17:0); catalysed by 1-acyl-sn-glycerol-3-phosphate acyltransferase alpha (AGPAT1)
4. Water + PA(8:0/17:0) => Phosphate + DG(8:0/17:0/0:0); catalysed by Phosphatidate phosphatase LPIN1 (LPIN1)
5. Tridecanoyl-CoA + DG(8:0/17:0/0:0) => Coenzyme A + TG(8:0/17:0/13:0); catalysed by Diacylglycerol O-acyltransferase 1 (DGAT1)

Linked pathways
Glycolysis via Dihydroxyacetone phosphate

References
PMID 18238778, PMID 21873652, PMID 16214399, PMID 8944226, PMID 24549054, PMID 7772607, PMID 14702039, PMID 17974005

Pathway: De Novo Triacylglycerol Biosynthesis TG(8:0/17:0/13:0) (SMP0026728, PW027603)